blankName (saracardoso/Metabolic_Models): Artificial reactions
Organism: Homo sapiens
9 reactions.

reaction | equation | compartment | EC | gene rule | PMID
MAR09725 | NADP+ [cytosol] + NADPH [nucleus] ⇌ NADP+ [nucleus] + NADPH [cytosol] | several | - | - | -
MAR00035 | (1aalpha,2beta,3alpha,11calpha)-1a,2,3,11c-tetrahydro-6,11-dimethylbenzo[6,7]phenanthro[3,4-b]oxirene-2,3-diol [cytosol] + (1R)-hydroxy-(2R)-glutathionyl-1,2-dihydronaphthalene [cytosol] + (1S)-hydroxy-(2S)-glutathionyl-1,2-dihydronaphthalene [cytosol] + 1,2-dihydroxy-3,4-epoxy-1,2,3,4-tetrahydronaphthalene [cytosol] + 1,2-naphthoquinone [cytosol] + 1,4-naphthoquinone [cytosol] + 1-naphthylamine [cytosol] + 1-nitro-5,6-dihydroxy-dihydronaphthalene [cytosol] + 1-nitro-5-glutathionyl-6-hydroxy-5,6-dihydronaphthalene [cytosol] + 1-nitro-5-hydroxy-6-glutathionyl-5,6-dihydronaphthalene [cytosol] + 1-nitro-7-glutathionyl-8-hydroxy-7,8-dihydronaphthalene [cytosol] + 1-nitro-7-hydroxy-8-glutathionyl-7,8-dihydronaphthalene [cytosol] + 2,2-dichloro-1,1-ethanediol [cytosol] + 2,3-dihydro-2-S-glutathionyl-3-hydroxy bromobenzene [cytosol] + 2-bromophenol [cytosol] + 3,4-dihydro-3-hydroxy-4-S-glutathionyl bromobenzene [cytosol] + 3-succinoylpyridine [cytosol] + 4-(methylnitrosamino)-1-(1-oxido-3-pyridinyl)-1-butanone [cytosol] + 4-(methylnitrosamino)-1-(3-pyridyl)-1-butanol glucuronide [cytosol] + 4-(methylnitrosamino)-1-(3-pyridyl-N-oxide)-1-butanol [cytosol] + 4,5-dihydro-4-hydroxy-5-S-glutathionyl-benzo[a]pyrene [cytosol] + 4-bromo-3,5-cyclohexadiene-1,2-dione [cytosol] + 6-[2,3-dihydroxy-1-(hydroxymethyl)propyl]-1,2-dihydro-7-hydroxy-9-methoxy-cyclopenta[c][1]benzopyran-3,4-dione [cytosol] + 7,8-dihydro-7-hydroxy-8-S-glutathionyl-benzo[a]pyrene [cytosol] + 7-hydroxymethyl-12-methylbenz[a]anthracene sulfate [cytosol] + 9-hydroxybenzo[a]pyrene-4,5-oxide [cytosol] + aflatoxin B1-endo-8,9-epoxide [cytosol] + aflatoxin B1-exo-8,9-epoxide-GSH [cytosol] + aflatoxin M1-8,9-epoxide [cytosol] + aflatoxin Q1 [cytosol] + benzo[a]pyrene-7,8-dihydrodiol-9,10-oxide [cytosol] + dichloroacetate [cytosol] + gamma-hydroxy-3-pyridinebutanoate [cytosol] + 2 hydrobromic acid [cytosol] + hydrochloride [cytosol] + nitrogen [cytosol] + NNAL-N-glucuronide [cytosol] + N-nitrosomethanamine [cytosol] + S-(1,2-dichlorovinyl)glutathione [cytosol] + S-(2,2-dichloro-1-hydroxy)ethyl glutathione [cytosol] + S-(2-hydroxyethyl)glutathione [cytosol] + trans-5,6-dihydro-5,6-dihydroxy-7,12-dimethylbenz[a]anthracene [cytosol] + trichloroethanol glucuronide [cytosol] → xenobiotics [extracellular] | several | - | - | - Closed in the default model.
MAR00036 | (11R)-HPETE [cytosol] + (13E)-11alpha-hydroxy-9,15-dioxoprost-13-enoate [cytosol] + (13E)-tetranor-16-carboxy-LTE4 [peroxisome] + (18R)-hydroxy-(5Z,8Z,11Z,14Z,16E)-eicosapentaenoic acid [cytosol] + 10,11-dihydro-12R-hydroxy-LTC4 [cytosol] + 10,11-dihydro-12R-hydroxy-LTC4 [mitochondria] + 10,11-dihydro-12R-hydroxy-LTC4 [peroxisome] + 10-HETE [cytosol] + 10-HETE [endoplasmic reticulum] + 10-hydroxy-octadec-(12Z)-enoate-9-beta-D-glucuronide [cytosol] + 10-hydroxy-octadec-(12Z)-enoate-9-beta-D-glucuronide [endoplasmic reticulum] + 11,12,15-THETA [cytosol] + 11,12-DHET [cytosol] + 11,12-dihydroxy-(5E,7E,9E,14Z)-eicosatetraenoate [cytosol] + 11,14,15-THETA [cytosol] + 11,15-cyclo-8,12,14-trihydroxy-(5Z,9E)-eicosadienoic acid [cytosol] + 11beta-hydroxyandrost-4-ene-3,17-dione [cytosol] + 11beta-hydroxyandrost-4-ene-3,17-dione [mitochondria] + 11beta-hydroxyandrost-4-ene-3,17-dione [endoplasmic reticulum] + 11-dehydro-thromboxane B2 [cytosol] + 11-HETE [cytosol] + 11-HpODE [cytosol] + 11-trans-LTE4 [cytosol] + 12(R)-HPETE [cytosol] + 12(S)-HHT [cytosol] + 12,20-diHETE [cytosol] + 12,20-diHETE [endoplasmic reticulum] + 12,20-dioxo-LTB4 [cytosol] + 12-epi-LTB4 [cytosol] + 12-hetre [cytosol] + 12-hydroperoxyeicosatetraenoate-glyceryl-ester [cytosol] + 12-hydroxy-13-O-D-glucuronoside-octadec-(9Z)-enoate [cytosol] + 12-hydroxy-13-O-D-glucuronoside-octadec-(9Z)-enoate [endoplasmic reticulum] + 12-hydroxy-arachidonate [endoplasmic reticulum] + 12-O-D-glucuronoside-13-hydroxyoctadec-(9Z)-enoate [cytosol] + 12-O-D-glucuronoside-13-hydroxyoctadec-(9Z)-enoate [endoplasmic reticulum] + 12-oxo-10,11-dihydro-20-COOH-LTB4 [cytosol] + 12-oxo-10,11-dihydro-20-COOH-LTB4 [endoplasmic reticulum] + 12-oxo-c-LTB3 [endoplasmic reticulum] + 12-oxoETE [cytosol] + 13(S)-HODE [cytosol] + 13,14-dihydro-15-keto-PGD2 [cytosol] + 13,14-dihydro-lipoxin A4 [cytosol] + 13-cis-retinoyl-beta-D-glucuronide [endoplasmic reticulum] + 13-HETE [cytosol] + 14,15-DHET [cytosol] + 14,15-EET [endoplasmic reticulum] + 15(S)-HEPE [cytosol] + 15(S)-HETrE [cytosol] + 15-deoxy-delta-12,14-PGD2 [cytosol] + 15-deoxy-delta-12,14-PGJ2 [cytosol] + 15-deoxy-PGD2 [cytosol] + 15-epi-lipoxin A4 [cytosol] + 15-epi-lipoxin A4 [peroxisome] + 15-epi-lipoxin A4 [endoplasmic reticulum] + 15-epi-lipoxin A5 [cytosol] + 15-epi-lipoxin A5 [peroxisome] + 15-epi-lipoxin A5 [endoplasmic reticulum] + 15-epi-lipoxin B4 [cytosol] + 15-epi-lipoxin B4 [peroxisome] + 15-epi-lipoxin B4 [endoplasmic reticulum] + 15-epi-lipoxin B5 [cytosol] + 15-epi-lipoxin B5 [peroxisome] + 15-epi-lipoxin B5 [endoplasmic reticulum] + 15-keto-prostaglandin F2alpha [cytosol] + 15-oxo-prostaglandin E2-glyceryl ester [cytosol] + 16(R)-HETE [cytosol] + 16,18-oxo-18-CoA-dinor-LTE4 [peroxisome] + 17-HETE [cytosol] + 18-COOH-LTB4 [mitochondria] + 18-COOH-LTE4 [peroxisome] + 18-HETE [cytosol] + 18-hydroxy-arachidonate [endoplasmic reticulum] + 19(S)-HETE [cytosol] + 20-hydroxy-5S-HETE [cytosol] + 20-hydroxy-LTB5 [cytosol] + 20-hydroxy-LTB5 [endoplasmic reticulum] + 20-OH-hepoxilin A3 [cytosol] + 20-OH-hepoxilin A3 [endoplasmic reticulum] + 20-trihydroxy-LTB4 [cytosol] + 3(S),10(R)-OH-octadeca-6-trans-4,12-cis-trienoate [mitochondria] + 3(S),10(R)-OH-octadeca-6-trans-4,12-cis-trienoate [peroxisome] + 5(S),6(S)-epoxy-15(R)-HEPE [nucleus] + 5(S)-HEPE [peroxisome] + 5(S)-HpEPE [nucleus] + 5,12,18R-TriHEPE [cytosol] + 5,12,20-TriHETE [cytosol] + 5,12-dihydroxy-(6E)-LTB5 [cytosol] + 5,15-DiHETE [cytosol] + 5,6-DHET [cytosol] + 5,6-EET [endoplasmic reticulum] + 5,6-epoxy-(8Z)-tetradecenoic acid [cytosol] + 5-oxo-12(R)-hydroxy-eicosa-(8E,10E,14Z)-trienoyl-CoA [cytosol] + 5-oxo-12(R)-hydroxy-eicosa-(8E,10E,14Z)-trienoyl-CoA [endoplasmic reticulum] + 5-oxo-12(S)-hydroxy-eicosa-(8E,10E,14Z)-trienoyl-CoA [cytosol] + 5-oxo-12(S)-hydroxy-eicosa-(8E,10E,14Z)-trienoyl-CoA [endoplasmic reticulum] + 6,7-dihydro-12-epi-LTB4 [cytosol] + 6,7-dihydro-12-epi-LTB4 [mitochondria] + 6,7-dihydro-12-epi-LTB4 [peroxisome] + 6,7-dihydro-LTB4 [cytosol] + 6,7-dihydro-LTB4 [mitochondria] + 6,7-dihydro-LTB4 [peroxisome] + 6,7-dihydro-LTB4 [endoplasmic reticulum] + 6-oxo-prostaglandin E1 [cytosol] + 6-oxo-prostaglandin F1alpha [endoplasmic reticulum] + 6-trans-12-epi-LTB4 [cytosol] + 6-trans-12-epi-LTB4 [mitochondria] + 6-trans-12-epi-LTB4 [peroxisome] + 6-trans-LTB4 [cytosol] + 6-trans-LTB4 [mitochondria] + 6-trans-LTB4 [peroxisome] + 7-HETE [cytosol] + 8(S)-HETE [cytosol] + 8,9-DHET [cytosol] + 8,9-EET [endoplasmic reticulum] + 8,9-epoxy-(5Z)-tetradecenoic acid [cytosol] + 8-HETE [cytosol] + 9-HETE [cytosol] + hepoxilin A3-c [cytosol] + hepoxilin A3-c [peroxisome] + leukotriene D5 [cytosol] + lipoxin A4 [nucleus] + lipoxin A4 [peroxisome] + lipoxin A4 [endoplasmic reticulum] + lipoxin B4 [peroxisome] + lipoxin B4 [endoplasmic reticulum] + malonic-dialdehyde [cytosol] + N-acetyl-LTE4 [cytosol] + N-acetyl-LTE4 [nucleus] + omega-carboxy-trinor-LTB4 [mitochondria] + omega-carboxy-trinor-LTB4 [peroxisome] + prostaglandin E2 [endoplasmic reticulum] + prostaglandin E3 [nucleus] + prostaglandin H1 [endoplasmic reticulum] + prostaglandin J2 [endoplasmic reticulum] + prostaglandin-PGB2-glyceryl ester [cytosol] + prostaglandin-PGE2-1-glyceryl ester [cytosol] + prostaglandin-PGE2-3-glyceryl ester [cytosol] + S-(11-hydroxy-9-deoxy-delta12-PGD2)-glutathione [cytosol] + S-(11-OH-9-deoxy-delta9,12-PGD2)-glutathione [cytosol] + S-(PGA1)-glutathione [cytosol] + S-(PGA2)-glutathione [cytosol] + S-(PGJ2)-glutathione [cytosol] + trioxilin A3 [cytosol] + trioxilin A3 [peroxisome] + trioxilin A3 [endoplasmic reticulum] + trioxilin B3 [cytosol] → arachidonate derivatives [extracellular] | several | - | - | -
MAR00037 | 16alpha-hydroxyestrone [cytosol] + 16alpha-hydroxyestrone [endoplasmic reticulum] + 19-hydroxytestosterone [endoplasmic reticulum] + 21-hydroxyallopregnanolone [cytosol] + 27alpha-hydroxy-7-dehydrocholesterol [cytosol] + 2-hydroxy-17beta-estradiol-1-S-glutathione [cytosol] + 2-hydroxy-17beta-estradiol-1-S-glutathione [mitochondria] + 2-hydroxy-17beta-estradiol-1-S-glutathione [peroxisome] + 2-hydroxy-17beta-estradiol-1-S-glutathione [endoplasmic reticulum] + 2-hydroxy-17beta-estradiol-4-S-glutathione [cytosol] + 2-hydroxy-17beta-estradiol-4-S-glutathione [mitochondria] + 2-hydroxy-17beta-estradiol-4-S-glutathione [peroxisome] + 2-hydroxy-17beta-estradiol-4-S-glutathione [endoplasmic reticulum] + 2-hydroxy-3-methoxy-17beta-estradiol [cytosol] + 2-hydroxy-3-methoxyestrone [cytosol] + 2-hydroxyestradiol-17beta [lysosome] + 2-hydroxyestradiol-17beta [endoplasmic reticulum] + 2-hydroxyestrone-1-S-glutathione [cytosol] + 2-hydroxyestrone-1-S-glutathione [mitochondria] + 2-hydroxyestrone-1-S-glutathione [peroxisome] + 2-hydroxyestrone-1-S-glutathione [endoplasmic reticulum] + 2-hydroxyestrone-4-S-glutathione [cytosol] + 2-hydroxyestrone-4-S-glutathione [mitochondria] + 2-hydroxyestrone-4-S-glutathione [peroxisome] + 2-hydroxyestrone-4-S-glutathione [endoplasmic reticulum] + 2-methoxyestradiol-17beta [cytosol] + 2-methoxyestrone [cytosol] + 2-methoxyestrone [endoplasmic reticulum] + 3alpha,7alpha,12alpha,25-tetrahydroxy-5beta-cholestane-24-one [endoplasmic reticulum] + 3alpha-hydroxy-5alpha-pregnan-20-one [cytosol] + 3-monoiodo-L-thyronine [endoplasmic reticulum] + 3-O-methyldopa [cytosol] + 4-(2-amino-3-hydroxyphenyl)-4-oxobutanoic acid-O-glucoside [cytosol] + 4-(methylnitrosamino)-1-(1-oxido-3-pyridinyl)-1-butanone [cytosol] + 4,6,7-trihydroxy-1,2,3,4-tetrahydroisoquinoline [cytosol] + 4,6-dihydroxyquinoline [cytosol] + 4,8-dihydroxyquinoline [cytosol] + 4-hydroxy-17beta-estradiol-2-S-glutathione [cytosol] + 4-hydroxy-17beta-estradiol-2-S-glutathione [mitochondria] + 4-hydroxy-17beta-estradiol-2-S-glutathione [peroxisome] + 4-hydroxy-17beta-estradiol-2-S-glutathione [endoplasmic reticulum] + 4-hydroxy-2-nonenal [cytosol] + 4-hydroxyestrone-2-S-glutathione [cytosol] + 4-hydroxyestrone-2-S-glutathione [mitochondria] + 4-hydroxyestrone-2-S-glutathione [peroxisome] + 4-hydroxyestrone-2-S-glutathione [endoplasmic reticulum] + 4-methoxy-17beta-estradiol [cytosol] + 4-methoxyestrone [cytosol] + estrone-2,3-semiquinone [endoplasmic reticulum] + estrone-3,4-semiquinone [endoplasmic reticulum] + methaneselenol [cytosol] → steroids [extracellular] | several | - | - | -
MAR10062: Protein pool for biomass reaction | 0.0721 glycyl-tRNA(gly) + 0.0801 L-alanyl-tRNA(ala) + 0.0512 L-arginyl-tRNA(arg) + 0.0375 L-asparaginyl-tRNA(asn) + 0.0556 L-aspartyl-tRNA(asp) + 0.0183 L-cysteinyl-tRNA(cys) + 0.0428 L-glutaminyl-tRNA(gln) + 0.0783 L-glutamyl-tRNA(glu) + 0.0228 L-histidyl-tRNA(his) + 0.0442 L-isoleucyl-tRNA(ile) + 0.0911 L-leucyl-tRNA(leu) + 0.0719 L-lysyl-tRNA(lys) + 0.0222 L-methionyl-tRNA(met) + 0.0368 L-phenylalanyl-tRNA(phe) + 0.051 L-prolyl-tRNA(pro) + 0.0661 L-seryl-tRNA(ser) + 0.0535 L-threonyl-tRNA(thr) + 0.0098 L-tryptophanyl-tRNA(trp) + 0.0281 L-tyrosyl-tRNA(tyr) + 0.0667 L-valyl-tRNA(val) → 0.0801 tRNA(ala) + 0.0512 tRNA(arg) + 0.0375 tRNA(asn) + 0.0556 tRNA(asp) + 0.0183 tRNA(cys) + 0.0428 tRNA(gln) + 0.0783 tRNA(glu) + 0.0721 tRNA(gly) + 0.0228 tRNA(his) + 0.0442 tRNA(ile) + 0.0911 tRNA(leu) + 0.0719 tRNA(lys) + 0.0222 tRNA(met) + 0.0368 tRNA(phe) + 0.051 tRNA(pro) + 0.0661 tRNA(ser) + 0.0535 tRNA(thr) + 0.0098 tRNA(trp) + 0.0281 tRNA(tyr) + 0.0667 tRNA(val) + protein pool biomass | cytosol | - | - | -
MAR13082: Generic human cell biomass reaction | 45 ATP [cytosol] + 0.0267 DNA [nucleus] + 45 H2O [cytosol] + 0.1124 RNA [cytosol] + 0.4062 glycogen [cytosol] + 0.0012 cofactor pool biomass [cytosol] + 5.3375 protein pool biomass [cytosol] + 0.2212 lipid pool biomass [cytosol] + 0.4835 metabolite pool biomass [cytosol] → 45 H+ [cytosol] + 45 Pi [cytosol] + biomass [cytosol] | several | - | - | -
MAR10063: Lipid pool for biomass reaction | 0.1155 cholesterol + 0.0115 cholesterol-ester pool + 0.0205 CL pool + 0.5029 PC-LD pool + 0.1905 PE-LD pool + 0.0692 PI pool + 0.019 PS-LD pool + 0.0613 SM pool + 0.0096 PG-CL pool → lipid pool biomass | cytosol | - | - | -
MAR10064: Small metabolite pool for biomass reaction | 0.0043 (S)-dihydroorotate + 0.0014 2,3-bisphospho-D-glycerate + 0.0022 3-phospho-D-glycerate + 0.0025 3-phosphoserine + 0.0002 acetyl-CoA + 0.0033 ADP + 0.0046 AKG + 0.0404 alanine + 0.0002 AMP + 0.0015 arginine + 0.0012 asparagine + 0.0865 aspartate + 0.0271 ATP + 0.0034 citrate + 0.0234 CoA + 0.0052 CTP + 0.0005 cysteine + 0.0001 dAMP + 0.0002 dCMP + 0.0094 DHAP + 0.0088 fructose-1,6-bisphosphate + 0.0006 fructose-6-phosphate + 0.0028 fumarate + 0.0008 GAP + 0.0002 GDP + 0.0039 glucose-6-phosphate + 0.3694 glutamate + 0.0998 glutamine + 0.0215 glycine + 0.0001 GMP + 0.0179 GSH + 0.0001 GSSG + 0.0039 GTP + 0.0024 histidine + 0.0002 isocitrate + 0.0102 isoleucine + 0.0102 leucine + 0.0029 lysine + 0.0081 malate + 0.0037 methionine + 0.0029 NAD+ + 0.0004 NADH + 0.0002 NADP+ + 0.0004 NADPH + 0.0049 phenylalanine + 0.0102 phenylpyruvate + 0.0071 proline + 0.034 pyruvate + 0.0002 ribose-5-phosphate + 0.0282 serine + 0.0388 threonine + 0.001 tryptophan + 0.0054 tyrosine + 0.0008 UDP + 0.0088 UDP-glucose + 0.0006 UDP-glucuronate + 0.052 UDP-N-acetylglucosamine + 0.0102 UTP + 0.0088 valine → metabolite pool biomass | cytosol | - | - | -
MAR10065: Cofactors and vitamins pool for biomass reaction | 0.0345 11-cis-retinol [cytosol] + 0.0172 18-hydroxy-all-trans-retinoate [cytosol] + 0.0172 18-hydroxy-all-trans-retinoate [endoplasmic reticulum] + 0.0172 24-oxo-1alpha,23,25-trihydroxyvitamin D3 [cytosol] + 0.0172 24-oxo-1alpha,23,25-trihydroxyvitamin D3 [mitochondria] + 0.0172 25-hydroxyvitamin D3-26,23-lactone [cytosol] + 0.0172 25-hydroxyvitamin D3-26,23-lactone [mitochondria] + 0.0345 3-carboxy-alpha-chromanol [cytosol] + 0.0172 4-hydroxyvitamin A1 [cytosol] + 0.0172 4-hydroxyvitamin A1 [endoplasmic reticulum] + 0.0172 4-OH-13-cis-retinal [cytosol] + 0.0172 4-OH-13-cis-retinal [endoplasmic reticulum] + 0.0172 4-OH-retinal [cytosol] + 0.0172 4-OH-retinal [endoplasmic reticulum] + 0.0345 4-oxo-13-cis-retinoate [endoplasmic reticulum] + 0.0172 4-oxo-9-cis-retinal [cytosol] + 0.0172 4-oxo-9-cis-retinal [endoplasmic reticulum] + 0.0172 4-oxo-9-cis-retinoyl-beta-glucuronide [cytosol] + 0.0172 4-oxo-9-cis-retinoyl-beta-glucuronide [endoplasmic reticulum] + 0.0172 4-oxo-all-trans-retinoate [cytosol] + 0.0172 4-oxo-all-trans-retinoate [endoplasmic reticulum] + 0.0345 4-oxoretinol [cytosol] + 0.0345 5,8-epoxy-13-cis-retinoate [cytosol] + 0.0345 9-cis-retinol [cytosol] + 0.0345 biotin [cytosol] + 0.0345 cobamide-coenzyme [mitochondria] + 0.0345 FADH2 [cytosol] + 0.0345 gamma-CEHC-glucuronide [cytosol] + 0.0345 heme [mitochondria] + 0.0345 L-carnitine [cytosol] + 0.0345 lipoic acid [cytosol] + 0.0345 N-retinylidene-N-retinylethanolamine [cytosol] + 0.0345 pyridoxal-phosphate [cytosol] + 0.0345 riboflavin [cytosol] + 0.0345 tetrahydrobiopterin [cytosol] + 0.0345 THF [cytosol] + 0.0345 thiamin-PP [cytosol] + 0.0345 ubiquinol [mitochondria] → cofactor pool biomass [cytosol] | several | - | - | -